One subsystem of v4.1.2 (Halion1/dFBA-Y.lipo), a genome-scale metabolic model of Yarrowia lipolytica: 16 reactions and 13 genes.

- ATP + L-aspartate -> 4-phospho-L-aspartate + ADP in the cytoplasm. aspartate kinase (EC 2.7.2.4), encoded by YALI0D11704g. PMID 9315655. Reaction included due to orthology and bidirectional BLAST with S. cerevisiae gene, added by getModelFromHomology
- 4-phospho-L-aspartate + H+ + NADPH -> L-aspartate 4-semialdehyde + NADP(+) + phosphate in the cytoplasm. aspartate-semialdehyde dehydrogenase (EC 1.2.1.11), encoded by YALI0D13596g. PMID 2570346. Reaction included due to orthology and bidirectional BLAST with S. cerevisiae gene, added by getModelFromHomology
- H+ + L-aspartate 4-semialdehyde + NADH -> L-homoserine + NAD in the cytoplasm. homoserine dehydrogenase (NADH) (EC 1.1.1.3), encoded by YALI0D01089g. PMID 8500624, 11341914. Reaction included due to orthology and bidirectional BLAST with S. cerevisiae gene, added by getModelFromHomology
- H+ + L-aspartate 4-semialdehyde + NADPH -> L-homoserine + NADP(+) in the cytoplasm. homoserine dehydrogenase (NADP) (EC 1.1.1.3), encoded by YALI0D01089g. PMID 8500624. Reaction included due to orthology and bidirectional BLAST with S. cerevisiae gene, added by getModelFromHomology
- 2-oxoglutarate + acetyl-CoA + H2O -> CoA + H+ + homocitrate in the nucleus. homocitrate synthase (EC 2.3.3.14), encoded by YALI0F31075g. Reaction included due to orthology and bidirectional BLAST with S. cerevisiae gene, added by getModelFromHomology
- 2-oxoglutarate + acetyl-CoA + H2O -> CoA + H+ + homocitrate in the mitochondrion. homocitrate synthase (EC 2.3.3.14), encoded by YALI0F31075g. Reaction included due to orthology and bidirectional BLAST with S. cerevisiae gene, added by getModelFromHomology
- homocitrate <-> but-1-ene-1,2,4-tricarboxylic acid + H2O in the mitochondrion. 2-methylcitrate dehydratase (EC 4.2.1.36), encoded by YALI0E02728g. PMID 5908136. Reaction included due to orthology and bidirectional BLAST with S. cerevisiae gene, added by getModelFromHomology
- but-1-ene-1,2,4-tricarboxylic acid + H2O <-> homoisocitrate in the mitochondrion. homoacontinate hydratase (EC 4.2.1.36), encoded by YALI0E02728g. PMID 2507177. Reaction included due to orthology and bidirectional BLAST with S. cerevisiae gene, added by getModelFromHomology
- homoisocitrate + NAD -> 2-oxoadipic acid + CO2 + H+ + NADH in the mitochondrion. homoisocitrate dehydrogenase (EC 1.1.1.87), encoded by YALI0D10593g. PMID 10714900. Reaction included due to orthology and bidirectional BLAST with S. cerevisiae gene, added by getModelFromHomology
- 2-oxoadipic acid + L-glutamate <-> 2-oxoglutarate + L-2-aminoadipate in the cytoplasm. 2-aminoadipate transaminase (EC 2.6.1.39, 2.6.1.57, 2.6.1.7), encoded by YALI0E08360g or YALI0E20977g or YALI0E28787g. PMID 10714900, 19342587. Reaction included due to orthology and bidirectional BLAST with S. cerevisiae gene, added by getModelFromHomology
- 2-oxoglutarate + L-phenylalanine <-> keto-phenylpyruvate + L-glutamate in the cytoplasm. phenylalanine transaminase (EC 2.6.1.39, 2.6.1.57), encoded by YALI0E20977g. PMID 9491082, 9491083. Reaction included due to orthology and bidirectional BLAST with S. cerevisiae gene, added by getModelFromHomology
- H+ + L-allysine + L-glutamate + NADPH -> H2O + L-saccharopine + NADP(+) in the cytoplasm. saccharopine dehydrogenase (NADP, L-glutamate forming) (EC 1.5.1.10), encoded by YALI0D22891g. PMID 3123231. Reaction included due to orthology and bidirectional BLAST with S. cerevisiae gene, added by getModelFromHomology
- H2O + L-saccharopine + NAD -> 2-oxoglutarate + H+ + L-lysine + NADH in the cytoplasm. saccharopine dehydrogenase (NAD, L-lysine forming) (EC 1.5.1.7), encoded by YALI0B15444g. PMID 3928261. Reaction included due to orthology and bidirectional BLAST with S. cerevisiae gene, added by getModelFromHomology
- 2-oxoglutarate + L-tryptophan -> indole-3-pyruvate + L-glutamate in the cytoplasm. tryptophan transaminase (EC 2.6.1.39, 2.6.1.57), encoded by YALI0E20977g. PMID 9491082, 9491083. Reaction included due to orthology and bidirectional BLAST with S. cerevisiae gene, added by getModelFromHomology
- 3-(4-hydroxyphenyl)pyruvate + L-glutamate <-> 2-oxoglutarate + L-tyrosine in the cytoplasm. tyrosine transaminase (EC 2.6.1.39, 2.6.1.57), encoded by YALI0E20977g. PMID 9491082, 9491083. Reaction included due to orthology and bidirectional BLAST with S. cerevisiae gene, added by getModelFromHomology
- ATP + H+ + L-2-aminoadipate + NADPH -> AMP + diphosphate + L-allysine + NADP(+) in the cytoplasm. L-aminoadipate-semialdehyde dehydrogenase (NADPH) (EC 1.2.1.31, 1.2.1.95, 2.7.8.7), encoded by YALI0E06457g and YALI0E09306g. PMID 3928261. Reaction included due to orthology with S. cerevisiae gene, added by getModelFromHomology

Subsystem: Lysine biosynthesis